Path2Models BMID000000141677: Selenocompound metabolism
Organism: Azotobacter vinelandii (strain DJ / ATCC BAA-1303)
13 reactions and 15 genes.
The model assigns no subsystems; reactions are grouped by the KEGG pathway of their KEGG reaction, so a group may be only a fragment of its pathway. Arrows are two-way because the pipeline did not curate directions.

1. Hydrogen selenide:NADP+ oxidoreductase, EC 1.8.1.2, 1.8.1.9
   2 H(+) + 3 H2O + 3 NADP(+) + hydrogen selenide <=> 5 H(+) + selenous acid + 3 NADPH  (intracellular)
   Genes: Avin_28230

2. R09367
   H(+) + selenous acid + 4 glutathione <=> glutathione disulfide(2-) + 3 H2O + selenodiglutathione(2-)  (intracellular)

3. ATP:selenide, water phosphotransferase, EC 2.7.9.3
   H2O + ATP + hydrogen selenide <=> H(+) + selenophosphate + AMP + phosphate  (intracellular)
   Genes: Avin_10180 or MetaCyc_GJ0M_1018_MONOMER

4. selenophosphate:L-seryl-tRNASec selenium transferase, EC 2.9.1.1
   H(+) + phosphate + L-selenocysteinyl-tRNA(Sec) <=> selenophosphate + L-seryl-tRNA(Sec)  (intracellular)

5. L-selenocysteine selenide-lyase (L-alanine-forming), EC 4.4.1.16
   H(+) + L-alanine zwitterion + an oxidized electron acceptor + hydrogen selenide <=> AH2 + L-selenocysteine zwitterion  (intracellular)
   Genes: Avin_16690 or Avin_21000

6. O-phosphorylhomoserine:selenocysteine Se-(3-amino-3-carboxypropyl)transferase, EC 2.5.1.-, 2.5.1.48
   H(+) + O-phosphonato-L-homoserine(2-) + L-selenocysteine zwitterion <=> H(+) + L-selenocystathionine + phosphate  (intracellular)
   Genes: Avin_43850

7. O4-succinyl-L-homoserine:L-selenocysteine Se-(3-amino-3-carboxypropyl)transferase, EC 2.5.1.48
   H(+) + L-selenocystathionine + succinate(2-) <=> L-selenocysteine zwitterion + O-succinyl-L-homoserinate(1-)  (intracellular)
   Genes: Avin_43850

8. Selenocystathionine L-homocysteine-lyase (deaminating), EC 4.4.1.8
   2 H(+) + NH4(+) + pyruvate + selenohomocysteine <=> 2 H(+) + L-selenocystathionine + H2O  (intracellular)
   Genes: Avin_21510 or MetaCyc_GJ0M_2156_MONOMER

9. ATP:selenate adenylyltransferase, EC 2.7.7.4
   2 H(+) + selenic acid + ATP <=> 2 H(+) + diphosphate(3-) + adenosine 5'-phosphoselenate  (intracellular)
   Genes: Avin_12970 or Avin_12980 or MetaCyc_GJ0M_1296_MONOMER or MetaCyc_GJ0M_1297_MONOMER

10. Selenomethionine:tRNAMet ligase (AMP-forming), EC 6.1.1.10
   diphosphate(3-) + AMP + Sem-tRNA(Met) <=> L-selenomethionine + ATP + tRNA(Met)  (intracellular)
   Genes: Avin_19280

11. 5-methyltetrahydropteroyltri-L-glutamate:L-selenohomocysteine Se-methyltransferase, EC 2.1.1.13, 2.1.1.14
   5 H(+) + L-selenomethionine + tetrahydropteroyltri-L-glutamate(4-) <=> 5 H(+) + selenohomocysteine + 5-methyltetrahydropteroyltri-L-glutamate(4-)  (intracellular)
   Genes: Avin_13980 or Avin_29240

12. Se-methyl-L-selenocysteine methaneselenol-lyase (deaminating; pyruvate-forming), EC 4.4.1.16
   H2O + Se-methyl-L-selenocysteine zwitterion <=> NH4(+) + pyruvate + methylselenol  (intracellular)
   Genes: Avin_16690 or Avin_21000

13. methaneselenol:NADP+ oxidoreductase, EC 1.8.1.9
   2 H2O + 2 NADP(+) + methylselenol <=> 2 H(+) + Methylselenic acid + 2 NADPH  (intracellular)
   Genes: Avin_28230

Genes: Avin_28230, Avin_10180, MetaCyc_GJ0M_1018_MONOMER, Avin_19280, Avin_43850, Avin_16690, Avin_21000, Avin_12970, Avin_12980, MetaCyc_GJ0M_1296_MONOMER, MetaCyc_GJ0M_1297_MONOMER, Avin_21510, MetaCyc_GJ0M_2156_MONOMER, Avin_13980, Avin_29240